m9-EX_glc__D_e10.0-EX_thr__L_e6.67Context_Model (extrevaro/e-merlin): Nucleotide Salvage Pathway
Organism: Escherichia coli str. K-12 substr. MG1655
82 reactions and 50 genes.
The model file names no subsystems; reactions are grouped by the subsystem or pathway that their identifiers have in BiGG, VMH, KEGG or MetaCyc, so a group may be only a fragment of its pathway.

1. 2',3'-cyclic-nucleotide phosphodiesterase (UMP) (periplasm), EC 3.1.4.16
   2',3'-Cyclic UMP + H2O -> 3 UMP C9H11N2O9P + H+  (periplasm)
   Genes: cpdB

2. 3'-nucleotidase (UMP) (periplasm), EC 3.1.3.6
   3 UMP C9H11N2O9P + H2O -> Phosphate + Uridine  (periplasm)
   Genes: cpdB

3. 2',3'-cyclic-nucleotide phosphodiesterase (CMP) (periplasm), EC 3.1.4.16
   2',3'-Cyclic CMP + H2O -> 3 CMP C9H12N3O8P + H+  (periplasm)
   Genes: cpdB

4. 3'-nucleotidase (CMP) (periplasm), EC 3.1.3.6
   3 CMP C9H12N3O8P + H2O -> Cytidine + Phosphate  (periplasm)
   Genes: cpdB

5. 2',3'-cyclic-nucleotide phosphodiesterase (AMP) (periplasm), EC 3.1.4.16
   2',3'-Cyclic AMP + H2O -> 3 AMP C10H12N5O7P + H+  (periplasm)
   Genes: cpdB

6. 3'-nucleotidase (AMP) (periplasm), EC 3.1.3.6
   3 AMP C10H12N5O7P + H2O -> Adenosine + Phosphate  (periplasm)
   Genes: cpdB

7. 2',3'-cyclic-nucleotide phosphodiesterase (GMP) (periplasm), EC 3.1.4.16
   2',3'-Cyclic GMP + H2O -> Guanosine 3 phosphate C10H12N5O8P + H+  (periplasm)
   Genes: cpdB

8. 3'-nucleotidase (GMP) (periplasm), EC 3.1.3.6
   Guanosine 3 phosphate C10H12N5O8P + H2O -> Guanosine + Phosphate  (periplasm)
   Genes: cpdB

9. Adenosine deaminase, EC 3.5.4.4
   Adenosine + H2O + H+ -> Inosine + Ammonium  (cytosol)
   Genes: add

10. Inosine hydrolase, EC 3.2.2.1, 3.2.2.2, 3.2.2.8
   H2O + Inosine -> Hypoxanthine + D-Ribose  (cytosol)
   Genes: rihC

11. Hypoxanthine dehydrogenase, EC 1.17.1.4
   H2O + Hypoxanthine + NAD+ -> H+ + NADH + Xanthine  (cytosol)
   Genes: xdhA and xdhB and xdhC

12. Purine-nucleoside phosphorylase (Xanthosine), EC 2.4.2.-, 2.4.2.1
   Phosphate + Xanthosine <-> Alpha-D-Ribose 1-phosphate + Xanthine  (cytosol)
   Genes: xapA

13. Pyrimidine-nucleoside phosphorylase (uracil), EC 2.4.2.2, 2.4.2.3
   Phosphate + Uridine <-> Alpha-D-Ribose 1-phosphate + Uracil  (cytosol)
   Genes: udp

14. Purine-nucleoside phosphorylase (Adenosine), EC 2.4.2.1
   Adenosine + Phosphate <-> Adenine + Alpha-D-Ribose 1-phosphate  (cytosol)
   Genes: deoD

15. Adenine deaminase, EC 3.5.4.2
   Adenine + H2O + H+ -> Hypoxanthine + Ammonium  (cytosol)
   Genes: adeD

16. Purine-nucleoside phosphorylase (Inosine), EC 2.4.2.1, 2.4.2.15
   Inosine + Phosphate <-> Hypoxanthine + Alpha-D-Ribose 1-phosphate  (cytosol)
   Genes: xapA or deoD

17. Purine-nucleoside phosphorylase (Deoxyinosine), EC 2.4.2.1, 2.4.2.4
   Deoxyinosine + Phosphate <-> 2-Deoxy-D-ribose 1-phosphate + Hypoxanthine  (cytosol)
   Genes: xapA or deoD

18. Deoxyuridine phosphorylase, EC 2.4.2.1, 2.4.2.2, 2.4.2.3
   Deoxyuridine + Phosphate <-> 2-Deoxy-D-ribose 1-phosphate + Uracil  (cytosol)
   Genes: deoA or deoD

19. Purine-nucleoside phosphorylase (Deoxyadenosine), EC 2.4.2.1
   Deoxyadenosine + Phosphate <-> 2-Deoxy-D-ribose 1-phosphate + Adenine  (cytosol)
   Genes: deoD

20. Purine-nucleoside phosphorylase (Deoxyguanosine), EC 2.4.2.1, 2.4.2.4
   Deoxyguanosine + Phosphate <-> 2-Deoxy-D-ribose 1-phosphate + Guanine  (cytosol)
   Genes: xapA or deoD

21. Thymidine phosphorylase, EC 2.4.2.2, 2.4.2.4
   Phosphate + Thymidine C10H14N2O5 <-> 2-Deoxy-D-ribose 1-phosphate + Thymine C5H6N2O2  (cytosol)
   Genes: deoA

22. Guanine deaminase, EC 3.5.4.3
   Guanine + H2O + H+ -> Ammonium + Xanthine  (cytosol)
   Genes: guaD

23. Xanthine dehydrogenase, EC 1.17.1.4
   H2O + NAD+ + Xanthine -> H+ + NADH + Urate C5H4N4O3  (cytosol)
   Genes: xdhA and xdhB and xdhC

24. Purine-nucleoside phosphorylase (Guanosine), EC 2.4.2.1, 2.4.2.15
   Guanosine + Phosphate <-> Guanine + Alpha-D-Ribose 1-phosphate  (cytosol)
   Genes: xapA or deoD

25. Dihydrouracil dehydrogenase (NAD), EC 1.3.1.1
   5,6-dihydrouracil + NAD+ <-> H+ + NADH + Uracil  (cytosol)
   Genes: preT and preA

26. Pyrimidine oxygenase
   H+ + NADH + O2 + Uracil -> NAD+ + Ureidoacrylate peracid  (cytosol)
   Genes: rutF and rutA

27. Peroxyureidoacrylate hydrolase, EC 3.5.1.110
   H2O + Ureidoacrylate peracid -> Carbamate + H+ + Peroxyaminoacrylate  (cytosol)
   Genes: rutB

28. Peroxyaminoacrylate reductase
   NADH + Peroxyaminoacrylate -> 3-Aminoacrylate + H2O + NAD+  (cytosol)
   Genes: rutC

29. 3-aminoacrylate hydrolase, EC 3.5.1.-
   3-Aminoacrylate + H2O + H+ -> Malonate semialdehyde + Ammonium  (cytosol)
   Genes: rutD

30. Malonic semialdehyde reductase, EC 1.1.1.-, 1.1.1.298
   H+ + Malonate semialdehyde + NADPH -> 3-Hydroxypropanoate + NADP+  (cytosol)
   Genes: rutE or ydfG

31. Adenosine kinase, EC 2.7.1.20, 2.7.1.74
   Adenosine + ATP C10H12N5O13P3 -> ADP C10H12N5O10P2 + AMP C10H12N5O7P + H+  (cytosol)
   Genes: adk

32. Ap4A hydrolase, EC 3.6.1.41
   P1,P4-Bis(5'-adenosyl) tetraphosphate + H2O -> 2 ADP C10H12N5O10P2 + 2 H+  (cytosol)
   Genes: apaH

33. Ap5A hydrolase, EC 3.6.1.61
   P1,P5-Bis(5'-adenosyl) pentaphosphate + H2O -> ADP C10H12N5O10P2 + ATP C10H12N5O13P3 + 2 H+  (cytosol)
   Genes: apaH

34. Cytidine deaminase, EC 3.5.4.5
   Cytidine + H2O + H+ -> Ammonium + Uridine  (cytosol)
   Genes: cdd

35. Uridine kinase (GTP:Uridine), EC 2.7.1.48
   GTP C10H12N5O14P3 + Uridine -> GDP C10H12N5O11P2 + H+ + UMP C9H11N2O9P  (cytosol)
   Genes: udk

36. UMP kinase, EC 2.7.4.14, 2.7.4.22, 2.7.4.4
   ATP C10H12N5O13P3 + UMP C9H11N2O9P <-> ADP C10H12N5O10P2 + UDP C9H11N2O12P2  (cytosol)
   Genes: pyrH or cmk

37. Nucleoside-diphosphate kinase (ATP:UDP), EC 2.7.4.6
   ATP C10H12N5O13P3 + UDP C9H11N2O12P2 <-> ADP C10H12N5O10P2 + UTP C9H11N2O15P3  (cytosol)
   Genes: adk or ndk

38. Ribonucleoside-triphosphate reductase (UTP) (flavodoxin)
   2 Flavodoxin reduced + 2 H+ + UTP C9H11N2O15P3 -> DUTP C9H11N2O14P3 + 2 Flavodoxin semi oxidized + H2O  (cytosol)
   Genes: (fldA and nrdD) or (fldB and nrdD) or (fldA and fpr and nrdG and nrdD) or (fldB and fpr and nrdG and nrdD)

39. DUTP diphosphatase, EC 3.6.1.-, 3.6.1.23, 3.6.1.9
   DUTP C9H11N2O14P3 + H2O -> DUMP C9H11N2O8P + H+ + Diphosphate  (cytosol)
   Genes: nudI or dut

40. Thymidylate synthase, EC 2.1.1.45
   DUMP C9H11N2O8P + 5,10-Methylenetetrahydrofolate -> 7,8-Dihydrofolate + DTMP C10H13N2O8P  (cytosol)
   Genes: thyA

41. DTMP kinase, EC 2.7.4.12, 2.7.4.13, 2.7.4.9
   ATP C10H12N5O13P3 + DTMP C10H13N2O8P <-> ADP C10H12N5O10P2 + DTDP C10H13N2O11P2  (cytosol)
   Genes: tmk

42. Nucleoside-diphosphate kinase (ATP:dTDP), EC 2.7.4.6
   ATP C10H12N5O13P3 + DTDP C10H13N2O11P2 <-> ADP C10H12N5O10P2 + DTTP C10H13N2O14P3  (cytosol)
   Genes: adk or ndk

43. Nucleoside triphosphate pyrophosphorylase (dttp), EC 3.6.1.19, 3.6.1.9
   DTTP C10H13N2O14P3 + H2O -> DTMP C10H13N2O8P + H+ + Diphosphate  (cytosol)
   Genes: nudI or mazG

44. Cytidine kinase (GTP), EC 2.7.1.213, 2.7.1.48
   Cytidine + GTP C10H12N5O14P3 -> CMP C9H12N3O8P + GDP C10H12N5O11P2 + H+  (cytosol)
   Genes: udk

45. Cytidylate kinase (CMP), EC 2.7.4.14, 2.7.4.25
   ATP C10H12N5O13P3 + CMP C9H12N3O8P <-> ADP C10H12N5O10P2 + CDP C9H12N3O11P2  (cytosol)
   Genes: cmk

46. Nucleoside-diphosphate kinase (ATP:CDP), EC 2.7.4.6
   ATP C10H12N5O13P3 + CDP C9H12N3O11P2 <-> ADP C10H12N5O10P2 + CTP C9H12N3O14P3  (cytosol)
   Genes: adk or ndk

47. Nucleoside-triphosphatase (CTP), EC 3.6.1.15, 3.6.1.5
   CTP C9H12N3O14P3 + H2O -> CDP C9H12N3O11P2 + H+ + Phosphate  (cytosol)
   Genes: rsgA

48. Nucleoside triphosphate pyrophosphorylase (ctp), EC 3.6.1.65, 3.6.1.8, 3.6.1.9
   CTP C9H12N3O14P3 + H2O -> CMP C9H12N3O8P + H+ + Diphosphate  (cytosol)
   Genes: nudG or mazG

49. Ribonucleoside-triphosphate reductase (CTP) (flavodoxin)
   CTP C9H12N3O14P3 + 2 Flavodoxin reduced + 2 H+ -> DCTP C9H12N3O13P3 + 2 Flavodoxin semi oxidized + H2O  (cytosol)
   Genes: (fldA and nrdD) or (fldB and nrdD) or (fldA and fpr and nrdG and nrdD) or (fldB and fpr and nrdG and nrdD)

50. DCTP deaminase, EC 3.5.4.13
   DCTP C9H12N3O13P3 + H2O + H+ -> DUTP C9H11N2O14P3 + Ammonium  (cytosol)
   Genes: dcd

51. Nucleoside triphosphate pyrophosphorylase (dctp), EC 3.6.1.12, 3.6.1.65, 3.6.1.9
   DCTP C9H12N3O13P3 + H2O -> DCMP C9H12N3O7P + H+ + Diphosphate  (cytosol)
   Genes: nudG or nudI or mazG

52. Cytosine deaminase, EC 3.5.4.1
   Cytosine + H2O + H+ -> Ammonium + Uracil  (cytosol)
   Genes: codA

53. Deoxyadenosine deaminase, EC 3.5.4.4
   Deoxyadenosine + H2O + H+ -> Deoxyinosine + Ammonium  (cytosol)
   Genes: add

54. Deoxycytidine deaminase, EC 3.5.4.5
   Deoxycytidine + H2O + H+ -> Deoxyuridine + Ammonium  (cytosol)
   Genes: cdd

55. Gp4G hydrolase
   P1,P4-Bis(5'-guanosyl) tetraphosphate + H2O -> 2 GDP C10H12N5O11P2 + 2 H+  (cytosol)
   Genes: apaH

56. Nicotinate-nucleotide adenylyltransferase, EC 2.7.7.1, 2.7.7.18
   ATP C10H12N5O13P3 + H+ + Nicotinate D-ribonucleotide <-> Deamino-NAD+ + Diphosphate  (cytosol)
   Genes: nadD

57. Nucleoside-diphosphate kinase (ATP:GDP), EC 2.7.4.6
   ATP C10H12N5O13P3 + GDP C10H12N5O11P2 <-> ADP C10H12N5O10P2 + GTP C10H12N5O14P3  (cytosol)
   Genes: adk or ndk

58. 5'-nucleotidase (XMP), EC 3.1.3.5
   H2O + Xanthosine 5'-phosphate -> Phosphate + Xanthosine  (periplasm)
   Genes: ushA or aphA

59. 5'-nucleotidase (IMP), EC 3.1.3.5, 3.1.3.99
   H2O + IMP C10H11N4O8P -> Inosine + Phosphate  (periplasm)
   Genes: ushA or aphA

60. 5'-nucleotidase (dIMP) (periplasm)
   DIMP C10H12N4O7P + H2O -> Deoxyinosine + Phosphate  (periplasm)
   Genes: ushA or aphA

61. 5'-nucleotidase (dUMP), EC 3.1.3.5, 3.1.3.89
   DUMP C9H11N2O8P + H2O -> Deoxyuridine + Phosphate  (periplasm)
   Genes: ushA or aphA

62. 5'-nucleotidase (UMP), EC 3.1.3.5
   H2O + UMP C9H11N2O9P -> Phosphate + Uridine  (periplasm)
   Genes: ushA or aphA

63. 5'-nucleotidase (dCMP), EC 3.1.3.5, 3.1.3.89
   DCMP C9H12N3O7P + H2O -> Deoxycytidine + Phosphate  (periplasm)
   Genes: ushA or aphA

64. 5'-nucleotidase (CMP), EC 3.1.3.5, 3.1.3.91
   CMP C9H12N3O8P + H2O -> Cytidine + Phosphate  (periplasm)
   Genes: ushA or aphA

65. 5'-nucleotidase (GMP), EC 3.1.3.5
   GMP C10H12N5O8P + H2O -> Guanosine + Phosphate  (periplasm)
   Genes: ushA or aphA

66. Nucleoside-triphosphatase (ITP), EC 3.6.1, 3.6.1.5
   H2O + ITP C10H11N4O14P3 -> H+ + IDP C10H11N4O11P2 + Phosphate  (cytosol)
   Genes: rsgA or yjjX

67. 5'-nucleotidase (dTMP), EC 3.1.3.35, 3.1.3.5, 3.1.3.89
   DTMP C10H13N2O8P + H2O -> Phosphate + Thymidine C10H14N2O5  (periplasm)
   Genes: ushA or aphA

68. Nucleoside-triphosphatase (dITP)
   DITP(4-) + H2O -> DIDP; 2'-deoxyinosine-5'-diphosphate(3-) + H+ + Phosphate  (cytosol)
   Genes: yjjX

69. Nucleoside-triphosphatase (XTP), EC 3.6.1
   H2O + XTP -> H+ + Phosphate + XDP  (cytosol)
   Genes: yjjX

70. 5'-nucleotidase (dAMP), EC 3.1.3.5, 3.1.3.89
   DAMP C10H12N5O6P + H2O -> Deoxyadenosine + Phosphate  (periplasm)
   Genes: ushA or aphA

71. Nucleoside-triphosphatase (GTP), EC 3.6.1.15, 3.6.1.5, 3.6.5.1
   GTP C10H12N5O14P3 + H2O -> GDP C10H12N5O11P2 + H+ + Phosphate  (cytosol)
   Genes: rsgA

72. Nucleoside-triphosphatase (GTP) (periplasm), EC 3.6.1.15, 3.6.1.5, 3.6.5.1
   GTP C10H12N5O14P3 + H2O -> GDP C10H12N5O11P2 + H+ + Phosphate  (periplasm)
   Genes: appA

73. 5'-nucleotidase (AMP), EC 3.1.3.5
   AMP C10H12N5O7P + H2O -> Adenosine + Phosphate  (periplasm)
   Genes: ushA or aphA

74. 5'-nucleotidase (dGMP), EC 3.1.3.5, 3.1.3.89
   DGMP C10H12N5O7P + H2O -> Deoxyguanosine + Phosphate  (periplasm)
   Genes: ushA or aphA

75. Nucleoside triphosphate tripolyhydrolase
   GTP C10H12N5O14P3 + H2O -> Guanosine + Inorganic triphosphate  (cytosol)
   Genes: dgt

76. 3',5'-cyclic-nucleotide phosphodiesterase, EC 3.1.4.17, 3.1.4.53
   CAMP C10H11N5O6P + H2O -> AMP C10H12N5O7P + H+  (cytosol)
   Genes: dosP

77. 3',5'-cyclic-nucleotide phosphodiesterase, EC 3.1.4.17, 3.1.4.35
   3',5'-Cyclic GMP + H2O -> GMP C10H12N5O8P + H+  (cytosol)
   Genes: dosP

78. Guanylate kinase (GMP:ATP), EC 2.7.4.8
   ATP C10H12N5O13P3 + GMP C10H12N5O8P <-> ADP C10H12N5O10P2 + GDP C10H12N5O11P2  (cytosol)
   Genes: gmk

79. Xanthosine hydrolase, EC 3.2.2.1
   H2O + Xanthosine -> D-Ribose + Xanthine  (cytosol)
   Genes: rihC

80. Ribonucleoside-triphosphate reductase (ATP) (flavodoxin)
   ATP C10H12N5O13P3 + 2 Flavodoxin reduced + 2 H+ -> DATP C10H12N5O12P3 + 2 Flavodoxin semi oxidized + H2O  (cytosol)
   Genes: (fldA and nrdD) or (fldB and nrdD) or (fldA and fpr and nrdG and nrdD) or (fldB and fpr and nrdG and nrdD)

81. Ribonucleoside-triphosphate reductase (GTP) (flavodoxin)
   2 Flavodoxin reduced + GTP C10H12N5O14P3 + 2 H+ -> DGTP C10H12N5O13P3 + 2 Flavodoxin semi oxidized + H2O  (cytosol)
   Genes: (fldA and nrdD) or (fldB and nrdD) or (fldA and fpr and nrdG and nrdD) or (fldB and fpr and nrdG and nrdD)

82. Nucleoside triphosphate tripolyhydrolase, EC 3.1.5.1
   DGTP C10H12N5O13P3 + H2O -> Deoxyguanosine + Inorganic triphosphate  (cytosol)
   Genes: dgt

Genes: cpdB, rutD, add, adeD, adk, apaH, cdd, udk, codA, cmk, dcd, tmk, preT, preA, deoA, deoD, nudI, dut, gmk, guaD, xdhA, xdhB, xdhC, rihC, rutE, ydfG, nadD, ndk, ushA, aphA, rsgA, yjjX, appA, nudG, mazG, dgt, dosP, rutC, fldA, nrdD, fldB, fpr, nrdG, udp, rutF, rutA, xapA, thyA, pyrH, rutB